Reactions with no subsystem in an organism or community that the file does not name (part 2 of 2)
Subsystem of AAA028I14_SEED_model (joshamilton/Hamilton_acI_2017), a genome-scale metabolic model of an organism or community that the file does not name. It holds 160 reactions and 72 genes.

73. FACOAL160(ISO), EC 6.2.1.3
   H+ + ATP + fa6 + CoA => AMP + PPi + fa6coa  (cytosol_0)
   Genes: AAA028I14_CDS_1279

74. isohexadecanoyl-1-acylglycerol-3-phosphate O-acyltransferase, EC 2.3.1.51
   1-isohexadecanoyl-sn-glycerol 3-phosphate + fa6coa => 1,2-diisohexadecanoyl-sn-glycerol 3-phosphate + CoA  (cytosol_0)
   Genes: AAA028I14_CDS_1258 or AAA028I14_CDS_1274 or AAA028I14_CDS_1368

75. palmitoyl-lipoteichoic acid synthesis (n=24), linked, glucose substituted, EC 2.4.1.52
   Palmitoyllipoteichoic acid (n=24), linked, unsubstituted + 24 UDP-glucose <=> 24 UDP + Palmitoyllipoteichoic acid (n=24), linked, glucose substituted  (cytosol_0)
   Genes: AAA028I14_CDS_477

76. 7-methyl-trans-oct-2-enoyl-ACP:NAD+ oxidoreductase (A-specific), EC 1.3.1.0
   7-methyl-trans-oct-2-enoyl-ACP + H+ + NADH => NAD + 7-methyl-octanoyl-ACP  (cytosol_0)
   Genes: AAA028I14_CDS_1151

77. 7-methyl-octanoyl-ACP:malonyl-[acyl-carrier-protein] C-acyltransferase (decarboxylating), EC 2.3.1.0
   H+ + Malonyl-acyl-carrierprotein- + 7-methyl-octanoyl-ACP => 9-methyl-3-oxo-decanoyl-ACP + ACP + CO2  (cytosol_0)
   Genes: unknown gene and AAA028I14_CDS_872

78. 9-methyl-3-oxo-decanoyl-ACP:NADP+ oxidoreductase, EC 1.1.1.0
   9-methyl-3-oxo-decanoyl-ACP + H+ + NADPH <=> NADP + 9-methyl-3-hydroxy-decanoyl-ACP  (cytosol_0)
   Genes: AAA028I14_CDS_1150

79. 15-methyl-trans-hexa-dec-2-enoyl-ACP:NAD+ oxidoreductase (A-specific), EC 1.3.1.0
   H+ + NADH + 15-methyl-trans-hexa-dec-2-enoyl-ACP => NAD + 15-methyl-hexa-decanoyl-ACP  (cytosol_0)
   Genes: AAA028I14_CDS_1151

80. Dihydrolipoamide:NAD+ oxidoreductase, EC 1.8.1.4
   Dihydrolipoamide + NAD <=> Lipoamide + H+ + NADH  (cytosol_0)
   Genes: AAA028I14_CDS_1250

81. hydrogen peroxide reductase (thioredoxin), EC 1.11.1.-
   trdrd + H2O2 => trdox + 2 H2O  (cytosol_0)
   Genes: AAA028I14_CDS_1434

82. 4-methyl-trans-hex-2-enoyl-ACP:NAD+ oxidoreductase (A-specific), EC 1.3.1.0
   H+ + 4-methyl-trans-hex-2-enoyl-ACP + NADH => NAD + 4-methyl-hexanoyl-ACP  (cytosol_0)
   Genes: AAA028I14_CDS_1151

83. 4-methyl-hexanoyl-ACP:malonyl-[acyl-carrier-protein] C-acyltransferase (decarboxylating), EC 2.3.1.0
   H+ + Malonyl-acyl-carrierprotein- + 4-methyl-hexanoyl-ACP => ACP + CO2 + 6-methyl-3-oxo-octanoyl-ACP  (cytosol_0)
   Genes: unknown gene and AAA028I14_CDS_872

84. 6-methyl-3-oxo-octanoyl-ACP:NADP+ oxidoreductase, EC 1.1.1.0
   H+ + 6-methyl-3-oxo-octanoyl-ACP + NADPH <=> 6-methyl-3-hydroxy-octanoyl-ACP + NADP  (cytosol_0)
   Genes: AAA028I14_CDS_1150

85. isohexadecanoyl-lipoteichoic acid synthesis (n=24), linked, glucose substituted, EC 2.4.1.52
   Isohexadecanoyllipoteichoic acid (n=24), linked, unsubstituted + 24 UDP-glucose <=> 24 UDP + Isohexadecanoyllipoteichoic acid (n=24), linked, glucose substituted  (cytosol_0)
   Genes: AAA028I14_CDS_477

86. isotetradecanoyl-lipoteichoic acid synthesis (n=24), linked, glucose substituted, EC 2.4.1.52
   Isotetradecanoyllipoteichoic acid (n=24), linked, unsubstituted + 24 UDP-glucose <=> Isotetradecanoyllipoteichoic acid (n=24), linked, glucose substituted + 24 UDP  (cytosol_0)
   Genes: AAA028I14_CDS_477

87. RNA transcription
   => RNA transcription  (cytosol_0)
   Genes: unknown genes and AAA028I14_CDS_908 and unknown genes and AAA028I14_CDS_1306 and unknown genes and AAA028I14_CDS_1353 and unknown genes

88. 1-hexadecanoyl-sn-glycerol 3-phosphate O-acyltransferase (n-C16:0), EC 2.3.1.51
   1-hexadecanoyl-sn-glycerol 3-phosphate + Palmitoyl-ACP => ACP + 1,2-dihexadecanoyl-sn-glycerol 3-phosphate  (cytosol_0)
   Genes: AAA028I14_CDS_1258 or AAA028I14_CDS_1274 or AAA028I14_CDS_1368

89. 12-methyl-trans-tridec-2-enoyl-ACP:NAD+ oxidoreductase (A-specific), EC 1.3.1.0
   H+ + NADH + 12-methyl-trans-tridec-2-enoyl-ACP => 12-methyl-tridecanoyl-ACP + NAD  (cytosol_0)
   Genes: AAA028I14_CDS_1151

90. 12-methyl-tridecanoyl-ACP:malonyl-[acyl-carrier-protein] C-acyltransferase (decarboxylating), EC 2.3.1.0
   H+ + 12-methyl-tridecanoyl-ACP + Malonyl-acyl-carrierprotein- => ACP + CO2 + 14-methyl-3-oxo-pentadecanoyl-ACP  (cytosol_0)
   Genes: unknown gene and AAA028I14_CDS_872

91. 14-methyl-3-oxo-pentadecanoyl-ACP:NADP+ oxidoreductase, EC 1.1.1.0
   H+ + 14-methyl-3-oxo-pentadecanoyl-ACP + NADPH <=> NADP + 14-methyl-3-hydroxy-pentadecanoyl-ACP  (cytosol_0)
   Genes: AAA028I14_CDS_1150

92. FACOAL170(ISO), EC 6.2.1.3
   H+ + ATP + CoA + fa11 => AMP + fa11coa + PPi  (cytosol_0)
   Genes: AAA028I14_CDS_1279

93. isoheptadecanoyl-1-acylglycerol-3-phosphate O-acyltransferase, EC 2.3.1.51
   fa11coa + 1-isoheptadecanoyl-sn-glycerol 3-phosphate => 1,2-diisoheptadecanoyl-sn-glycerol 3-phosphate + CoA  (cytosol_0)
   Genes: AAA028I14_CDS_1258 or AAA028I14_CDS_1274 or AAA028I14_CDS_1368

94. citrate hydro-lyase, EC 4.2.1.3
   Citrate <=> Isocitrate  (cytosol_0)
   Genes: unknown genes and AAA028I14_CDS_1292

95. 9-methyl-trans-dec-2-enoyl-ACP:NAD+ oxidoreductase (A-specific), EC 1.3.1.0
   H+ + NADH + 9-methyl-trans-dec-2-enoyl-ACP => 9-methyl-decanoyl-ACP + NAD  (cytosol_0)
   Genes: AAA028I14_CDS_1151

96. 9-methyl-decanoyl-ACP:malonyl-[acyl-carrier-protein] C-acyltransferase (decarboxylating), EC 2.3.1.0
   9-methyl-decanoyl-ACP + H+ + Malonyl-acyl-carrierprotein- => ACP + CO2 + 11-methyl-3-oxo-dodecanoyl-ACP  (cytosol_0)
   Genes: unknown gene and AAA028I14_CDS_872

97. 11-methyl-3-oxo-dodecanoyl-ACP:NADP+ oxidoreductase, EC 1.1.1.0
   H+ + 11-methyl-3-oxo-dodecanoyl-ACP + NADPH <=> 11-methyl-3-hydroxy-dodecanoyl-ACP + NADP  (cytosol_0)
   Genes: AAA028I14_CDS_1150

98. myristoyl-lipoteichoic acid synthesis (n=24), linked, glucose substituted, EC 2.4.1.52
   Myristoyllipoteichoic acid (n=24), linked, unsubstituted + 24 UDP-glucose <=> Myristoyllipoteichoic acid (n=24), linked, glucose substituted + 24 UDP  (cytosol_0)
   Genes: AAA028I14_CDS_477

99. 4-methyl-trans-pent-2-enoyl-ACP:NAD+ oxidoreductase (A-specific), EC 1.3.1.0
   H+ + NADH + 4-methyl-trans-pent-2-enoyl-ACP => NAD + 4-methyl-pentanoyl-ACP  (cytosol_0)
   Genes: AAA028I14_CDS_1151

100. 4-methyl-pentanoyl-ACP:malonyl-[acyl-carrier-protein] C-acyltransferase (decarboxylating), EC 2.3.1.0
   H+ + Malonyl-acyl-carrierprotein- + 4-methyl-pentanoyl-ACP => 6-methyl-3-oxo-heptanoyl-ACP + ACP + CO2  (cytosol_0)
   Genes: unknown gene and AAA028I14_CDS_872

101. 6-methyl-3-oxo-heptanoyl-ACP:NADP+ oxidoreductase, EC 1.1.1.0
   6-methyl-3-oxo-heptanoyl-ACP + H+ + NADPH <=> NADP + 6-methyl-3-hydroxy-heptanoyl-ACP  (cytosol_0)
   Genes: AAA028I14_CDS_1150

102. FACOAL140(ISO), EC 6.2.1.3
   H+ + ATP + fa1 + CoA => AMP + PPi + fa1coa  (cytosol_0)
   Genes: AAA028I14_CDS_1279

103. isotetradecanoyl-1-acylglycerol-3-phosphate O-acyltransferase, EC 2.3.1.51
   1-isotetradecanoyl-sn-glycerol 3-phosphate + fa1coa => CoA + 1,2-diisotetradecanoyl-sn-glycerol 3-phosphate  (cytosol_0)
   Genes: AAA028I14_CDS_1258 or AAA028I14_CDS_1274 or AAA028I14_CDS_1368

104. 6-methyl-trans-hept-2-enoyl-ACP:NAD+ oxidoreductase (A-specific), EC 1.3.1.0
   H+ + 6-methyl-trans-hept-2-enoyl-ACP + NADH => NAD + 6-methyl-heptanoyl-ACP  (cytosol_0)
   Genes: AAA028I14_CDS_1151

105. 6-methyl-heptanoyl-ACP:malonyl-[acyl-carrier-protein] C-acyltransferase (decarboxylating), EC 2.3.1.0
   H+ + Malonyl-acyl-carrierprotein- + 6-methyl-heptanoyl-ACP => 8-methyl-3-oxo-nonanoyl-ACP + ACP + CO2  (cytosol_0)
   Genes: unknown gene and AAA028I14_CDS_872

106. 8-methyl-3-oxo-nonanoyl-ACP:NADP+ oxidoreductase, EC 1.1.1.0
   8-methyl-3-oxo-nonanoyl-ACP + H+ + NADPH <=> 8-methyl-3-hydroxy-nonanoyl-ACP + NADP  (cytosol_0)
   Genes: AAA028I14_CDS_1150

107. 8-methyl-trans-dec-2-enoyl-ACP:NAD+ oxidoreductase (A-specific), EC 1.3.1.0
   8-methyl-trans-dec-2-enoyl-ACP + H+ + NADH => 8-methyl-decanoyl-ACP + NAD  (cytosol_0)
   Genes: AAA028I14_CDS_1151

108. 8-methyl-decanoyl-ACP:malonyl-[acyl-carrier-protein] C-acyltransferase (decarboxylating), EC 2.3.1.0
   8-methyl-decanoyl-ACP + H+ + Malonyl-acyl-carrierprotein- => ACP + CO2 + 10-methyl-3-oxo-dodecanoyl-ACP  (cytosol_0)
   Genes: unknown gene and AAA028I14_CDS_872

109. 10-methyl-3-oxo-dodecanoyl-ACP:NADP+ oxidoreductase, EC 1.1.1.0
   H+ + 10-methyl-3-oxo-dodecanoyl-ACP + NADPH <=> 10-methyl-3-hydroxy-dodecanoyl-ACP + NADP  (cytosol_0)
   Genes: AAA028I14_CDS_1150

110. stearoyl-lipoteichoic acid synthesis (n=24), linked, glucose substituted, EC 2.4.1.52
   Stearoyllipoteichoic acid (n=24), linked, unsubstituted + 24 UDP-glucose <=> 24 UDP + Stearoyllipoteichoic acid (n=24), linked, glucose substituted  (cytosol_0)
   Genes: AAA028I14_CDS_477

111. guanylate kinase (GMP:dATP), EC 2.7.4.8
   GMP + dATP <=> dADP + GDP  (cytosol_0)
   Genes: AAA028I14_CDS_1180

112. FACOAL150(anteiso), EC 6.2.1.3
   H+ + ATP + fa4 + CoA => AMP + fa4coa + PPi  (cytosol_0)
   Genes: AAA028I14_CDS_1279

113. anteisopentadecanoyl-1-acylglycerol-3-phosphate O-acyltransferase, EC 2.3.1.51
   fa4coa + 1-anteisopentadecanoyl-sn-glycerol 3-phosphate => 1,2-dianteisopentadecanoyl-sn-glycerol 3-phosphate + CoA  (cytosol_0)
   Genes: AAA028I14_CDS_1258 or AAA028I14_CDS_1274 or AAA028I14_CDS_1368

114. palmitoyl-lipoteichoic acid synthesis (n=24), linked, N-acetylglucosamine substituted, EC 2.7.8.-
   Palmitoyllipoteichoic acid (n=24), linked, unsubstituted + 24 UDP-N-acetylglucosamine <=> 24 UDP + Palmitoyllipoteichoic acid (n=24), linked, N-acetyl-D-glucosamine  (cytosol_0)
   Genes: AAA028I14_CDS_938

115. 1-hexadec-7-enoyl-sn-glycerol 3-phosphate O-acyltransferase (n-C16:1), EC 2.3.1.51
   Hexadecenoyl-ACP + 1-hexadec-9-enoyl-sn-glycerol 3-phosphate => ACP + 1,2-dihexadec-9-enoyl-sn-glycerol 3-phosphate  (cytosol_0)
   Genes: AAA028I14_CDS_1258 or AAA028I14_CDS_1274 or AAA028I14_CDS_1368

116. Ferredoxin:NADP+ oxidoreductase, EC 1.18.1.2
   H+ + NADP + Reducedferredoxin <=> Oxidizedferredoxin + NADPH  (cytosol_0)
   Genes: AAA028I14_CDS_1009

117. isotetradecanoyl-lipoteichoic acid synthesis (n=24), linked, N-acetylglucosamine substituted, EC 2.7.8.-
   Isotetradecanoyllipoteichoic acid (n=24), linked, unsubstituted + 24 UDP-N-acetylglucosamine <=> 24 UDP + Isotetradecanoyllipoteichoic acid (n=24), linked, N-acetyl-D-glucosamine  (cytosol_0)
   Genes: AAA028I14_CDS_938

118. 1L-myo-Inositol-1-phosphate lyase (isomerizing), EC 5.5.1.4
   Inositol 1-phosphate <=> D-glucose-6-phosphate  (cytosol_0)
   Genes: AAA028I14_CDS_1269

119. D-Glucose-6-phosphate ketol-isomerase, EC 5.3.1.9
   D-glucose-6-phosphate <=> D-fructose-6-phosphate  (cytosol_0)
   Genes: AAA028I14_CDS_1135

120. FACOAL170(anteiso), EC 6.2.1.3
   H+ + ATP + fa12 + CoA => fa12coa + AMP + PPi  (cytosol_0)
   Genes: AAA028I14_CDS_1279

121. anteisoheptadecanoyl-1-acylglycerol-3-phosphate O-acyltransferase, EC 2.3.1.51
   1-anteisoheptadecanoyl-sn-glycerol 3-phosphate + fa12coa => 1,2-dianteisoheptadecanoyl-sn-glycerol 3-phosphate + CoA  (cytosol_0)
   Genes: AAA028I14_CDS_1258 or AAA028I14_CDS_1274 or AAA028I14_CDS_1368

122. 5-methyl-trans-hex-2-enoyl-ACP:NAD+ oxidoreductase (A-specific), EC 1.3.1.0
   H+ + NADH + 5-methyl-trans-hex-2-enoyl-ACP => 5-methyl-hexanoyl-ACP + NAD  (cytosol_0)
   Genes: AAA028I14_CDS_1151

123. 5-methyl-hexanoyl-ACP:malonyl-[acyl-carrier-protein] C-acyltransferase (decarboxylating), EC 2.3.1.0
   H+ + 5-methyl-hexanoyl-ACP + Malonyl-acyl-carrierprotein- => ACP + CO2 + 7-methyl-3-oxo-octanoyl-ACP  (cytosol_0)
   Genes: unknown gene and AAA028I14_CDS_872

124. 7-methyl-3-oxo-octanoyl-ACP:NADP+ oxidoreductase, EC 1.1.1.0
   H+ + 7-methyl-3-oxo-octanoyl-ACP + NADPH <=> NADP + 7-methyl-3-hydroxy-octanoyl-ACP  (cytosol_0)
   Genes: AAA028I14_CDS_1150

125. 1-octadecanoyl-sn-glycerol 3-phosphate O-acyltransferase (n-C18:0), EC 2.3.1.51
   Octadecanoyl-ACP + 1-octadecanoyl-sn-glycerol 3-phosphate => ACP + 1,2-dioctadecanoyl-sn-glycerol 3-phosphate  (cytosol_0)
   Genes: AAA028I14_CDS_1258 or AAA028I14_CDS_1274 or AAA028I14_CDS_1368

126. isoheptadecanoyl-lipoteichoic acid synthesis (n=24), linked, N-acetylglucosamine substituted, EC 2.7.8.-
   Isoheptadecanoyllipoteichoic acid (n=24), linked, unsubstituted + 24 UDP-N-acetylglucosamine <=> Isoheptadecanoyllipoteichoic acid (n=24), linked, N-acetyl-D-glucosamine + 24 UDP  (cytosol_0)
   Genes: AAA028I14_CDS_938

127. 11-methyl-trans-dodec-2-enoyl-ACP:NAD+ oxidoreductase (A-specific), EC 1.3.1.0
   H+ + NADH + 11-methyl-trans-dodec-2-enoyl-ACP => NAD + 11-methyl-dodecanoyl-ACP  (cytosol_0)
   Genes: AAA028I14_CDS_1151

128. 11-methyl-dodecanoyl-ACP:malonyl-[acyl-carrier-protein] C-acyltransferase (decarboxylating), EC 2.3.1.0
   H+ + Malonyl-acyl-carrierprotein- + 11-methyl-dodecanoyl-ACP => 13-methyl-3-oxo-tetra-decanoyl-ACP + ACP + CO2  (cytosol_0)
   Genes: unknown gene and AAA028I14_CDS_872

129. 13-methyl-3-oxo-tetra-decanoyl-ACP:NADP+ oxidoreductase, EC 1.1.1.0
   13-methyl-3-oxo-tetra-decanoyl-ACP + H+ + NADPH <=> NADP + 13-methyl-3-hydroxy-tetra-decanoyl-ACP  (cytosol_0)
   Genes: AAA028I14_CDS_1150

130. Undecaprenyl-diphospho-N-acetylmuramoyl-(N-acetylglucosamine)-, EC 6.3.1.2
   ATP + NH3 + Undecaprenyl-diphospho-N-acetylmuramoyl-(N-acetylglucosamine)-L-alanyl-D-glutamyl-L-lysyl-D-alanyl-D-alanine => H+ + Phosphate + Undecaprenyl-diphospho-N-acetylmuramoyl-(N-acetylglucosamine)-L-alanyl-D-glutaminyl-L-lysyl-D-alanyl-D-alanine + ADP  (cytosol_0)
   Genes: AAA028I14_CDS_1261 or AAA028I14_CDS_837

131. 3-Hydroxy-2-methylpropanoate:NAD+ oxidoreductase, EC 1.1.1.35
   3-Hydroxyisobutyrate + NAD <=> H+ + 3-Oxo-2-methylpropanoate + NADH  (cytosol_0)
   Genes: AAA028I14_CDS_1290

132. 2-Methyl-3-oxopropanoate:NAD+ oxidoreductase (CoA-propanoylating), EC 1.2.1.27
   3-Oxo-2-methylpropanoate + NAD + CoA <=> Propionyl-CoA + CO2 + NADH  (cytosol_0)
   Genes: AAA028I14_CDS_1164

133. aminopeptidase
   gly-pro-L + H2O => H+ + L-Proline + Glycine  (cytosol_0)
   Genes: AAA028I14_CDS_1249

134. aminopeptidase, EC 3.4.13.18
   H2O + Ala-Leu => L-Leucine + L-Alanine  (cytosol_0)
   Genes: AAA028I14_CDS_1249

135. 8-methyl-trans-non-2-enoyl-ACP:NAD+ oxidoreductase (A-specific), EC 1.3.1.0
   8-methyl-trans-non-2-enoyl-ACP + H+ + NADH => 8-methyl-nonanoyl-ACP + NAD  (cytosol_0)
   Genes: AAA028I14_CDS_1151

136. 8-methyl-nonanoyl-ACP:malonyl-[acyl-carrier-protein] C-acyltransferase (decarboxylating), EC 2.3.1.0
   8-methyl-nonanoyl-ACP + H+ + Malonyl-acyl-carrierprotein- => ACP + 10-methyl-3-oxo-undecanoyl-ACP + CO2  (cytosol_0)
   Genes: unknown gene and AAA028I14_CDS_872

137. 10-methyl-3-oxo-undecanoyl-ACP:NADP+ oxidoreductase, EC 1.1.1.0
   H+ + 10-methyl-3-oxo-undecanoyl-ACP + NADPH <=> NADP + 10-methyl-3-hydroxy-undecanoyl-ACP  (cytosol_0)
   Genes: AAA028I14_CDS_1150

138. 14-methyl-trans-hexa-dec-2-enoyl-ACP:NAD+ oxidoreductase (A-specific), EC 1.3.1.0
   14-methyl-trans-hexa-dec-2-enoyl-ACP + H+ + NADH => 14-methyl-hexa-decanoyl-ACP + NAD  (cytosol_0)
   Genes: AAA028I14_CDS_1151

139. 1-tetradec-7-enoyl-sn-glycerol 3-phosphate O-acyltransferase (n-C14:1), EC 2.3.1.51
   Tetradecenoyl-ACP + 1-tetradec-7-enoyl-sn-glycerol 3-phosphate => ACP + 1,2-ditetradec-7-enoyl-sn-glycerol 3-phosphate  (cytosol_0)
   Genes: AAA028I14_CDS_1258 or AAA028I14_CDS_1274 or AAA028I14_CDS_1368

140. fatty-acid--CoA ligase (octadecenoate), EC 6.2.1.3
   octadecenoate + H+ + ATP + CoA => AMP + Octadecenoyl-CoA + PPi  (cytosol_0)
   Genes: AAA028I14_CDS_1279

141. 2-methylpropionyl-ACP:malonyl-[acyl-carrier-protein] C-acyltransferase (decarboxylating), EC 2.3.1.0
   H+ + Malonyl-acyl-carrierprotein- + isobutyryl-ACP => ACP + CO2 + 4-methyl-3-oxo-pentanoyl-ACP  (cytosol_0)
   Genes: unknown gene and AAA028I14_CDS_872

142. 4-methyl-3-oxo-pentanoyl-ACP:NADP+ oxidoreductase, EC 1.1.1.0
   H+ + 4-methyl-3-oxo-pentanoyl-ACP + NADPH <=> NADP + 4-methyl-3-hydroxy-pentanoyl-ACP  (cytosol_0)
   Genes: AAA028I14_CDS_1150

143. anteisopentadecanoyl-lipoteichoic acid synthesis (n=24), linked, N-acetylglucosamine substituted, EC 2.7.8.-
   Anteisopentadecanoyllipoteichoic acid (n=24), linked, unsubstituted + 24 UDP-N-acetylglucosamine <=> 24 UDP + Anteisopentadecanoyllipoteichoic acid (n=24), linked, N-acetyl-D-glucosamine  (cytosol_0)
   Genes: AAA028I14_CDS_938

144. fumarate reductase, EC 1.3.99.1
   Fumarate + 2-Demethylmenaquinol 8 <=> Succinate + 2-Demethylmenaquinone 8  (cytosol_0)
   Genes: (AAA028I14_CDS_1014 and AAA028I14_CDS_1015) or AAA028I14_CDS_1015

145. fumarate reductase, EC 1.3.99.1
   Fumarate + Menaquinol 8 <=> Succinate + Menaquinone 8  (cytosol_0)
   Genes: (AAA028I14_CDS_1014 and AAA028I14_CDS_1015) or AAA028I14_CDS_1015

146. dihydroorotic acid (menaquinone-8), EC 1.3.3.1
   S-Dihydroorotate + Menaquinone 8 => Orotate + Menaquinol 8  (cytosol_0)
   Genes: AAA028I14_CDS_1183 and AAA028I14_CDS_1182

147. 14-methyl-trans-pentadec-2-enoyl-ACP:NAD+ oxidoreductase (A-specific), EC 1.3.1.0
   14-methyl-trans-pentadec-2-enoyl-ACP + H+ + NADH => 14-methyl-pentadecanoyl-ACP + NAD  (cytosol_0)
   Genes: AAA028I14_CDS_1151

148. 1-tetradecanoyl-sn-glycerol 3-phosphate O-acyltransferase (n-C14:0), EC 2.3.1.51
   1-tetradecanoyl-sn-glycerol 3-phosphate + Myristoyl-ACP => 1,2-ditetradecanoyl-sn-glycerol 3-phosphate + ACP  (cytosol_0)
   Genes: AAA028I14_CDS_1258 or AAA028I14_CDS_1274 or AAA028I14_CDS_1368

149. fatty-acid--CoA ligase (hexadecenoate), peroxisomal, EC 6.2.1.3
   H+ + ATP + hexadecenoate + CoA => Hexadecenoyl-CoA + AMP + PPi  (cytosol_0)
   Genes: AAA028I14_CDS_1279

150. isoheptadecanoyl-lipoteichoic acid synthesis (n=24), linked, glucose substituted, EC 2.4.1.52
   Isoheptadecanoyllipoteichoic acid (n=24), linked, unsubstituted + 24 UDP-glucose <=> 24 UDP + Isoheptadecanoyllipoteichoic acid (n=24), linked, glucose substituted  (cytosol_0)
   Genes: AAA028I14_CDS_477

151. 3-methylbutanoyl-ACP:malonyl-[acyl-carrier-protein] C-acyltransferase (decarboxylating), EC 2.3.1.0
   H+ + isovaleryl-ACP + Malonyl-acyl-carrierprotein- => 5-methyl-3-oxo-hexanoyl-ACP + ACP + CO2  (cytosol_0)
   Genes: unknown gene and AAA028I14_CDS_872

152. 5-methyl-3-oxo-hexanoyl-ACP:NADP+ oxidoreductase, EC 1.1.1.0
   5-methyl-3-oxo-hexanoyl-ACP + H+ + NADPH <=> NADP + 5-methyl-3-hydroxy-hexanoyl-ACP  (cytosol_0)
   Genes: AAA028I14_CDS_1150

153. stearoyl-1-acylglycerol-3-phosphate O-acyltransferase, EC 2.3.1.51
   1-octadecanoyl-sn-glycerol 3-phosphate + strcoa => 1,2-dioctadecanoyl-sn-glycerol 3-phosphate + CoA  (cytosol_0)
   Genes: AAA028I14_CDS_1258 or AAA028I14_CDS_1274 or AAA028I14_CDS_1368

154. isopentadecanoyl-lipoteichoic acid synthesis (n=24), linked, N-acetylglucosamine substituted, EC 2.7.8.-
   Isopentadecanoyllipoteichoic acid (n=24), linked, unsubstituted + 24 UDP-N-acetylglucosamine <=> Isopentadecanoyllipoteichoic acid (n=24), linked, N-acetyl-D-glucosamine + 24 UDP  (cytosol_0)
   Genes: AAA028I14_CDS_938

155. Ferrocytochrome-c:oxygen oxidoreductase, EC 1.9.3.1
   4 H+ + 4 Cytochrome c2+ + O2 <=> 2 H2O + 4 Cytochrome c3+  (cytosol_0)
   Genes: (AAA028I14_CDS_1239 or AAA028I14_CDS_1317) or AAA028I14_CDS_1238 or AAA028I14_CDS_1232

156. rxn04132
   H2O + 5-Hydroxyisourate => CO2 + (R)-Allantoin  (cytosol_0)
   Genes: unknown gene

157. rxn04133
   H2O + 5-Hydroxyisourate => Allantoin + CO2  (cytosol_0)
   Genes: unknown gene

158. EX H
   H+ <=> H_b  (extracellular_0)

159. (S)-2-Aceto-2-hydroxybutanoate pyruvate-lyase (carboxylating), EC 2.2.1.6
   2-Hydroxyethyl-ThPP + 2-Oxobutyrate <=> 2-Aceto-2-hydroxybutanoate + TPP  (cytosol_0)
   Genes: AAA028I14_CDS_953 and unknown gene

160. 2-Acetolactate pyruvate-lyase (carboxylating), EC 2.2.1.6
   ALCTT + TPP <=> 2-Hydroxyethyl-ThPP + Pyruvate  (cytosol_0)
   Genes: AAA028I14_CDS_953 and unknown gene